One subsystem of Path2Models BMID000000141333, a genome-scale metabolic model of Buchnera aphidicola subsp. Schizaphis graminum (strain Sg): 2 reactions and 2 genes.
The model assigns no subsystems; reactions are grouped by the KEGG pathway of their KEGG reaction, so a group may be only a fragment of its pathway. Arrows are two-way because the pipeline did not curate directions.

- H2O + 4-(phosphonooxy)-L-threonine <-> 4-hydroxy-L-threonine + phosphate in the intracellular. O-Phospho-4-hydroxy-L-threonine phospho-lyase (adding water) (EC 4.2.3.1), encoded by thrC [BUsg186]. KEGG R05086.
- 2-oxoglutarate + 4-(phosphonooxy)-L-threonine <-> (R)-3-hydroxy-2-oxo-4-(phosphonatoooxy)butanoate + L-glutamate in the intracellular. O-Phospho-4-hydroxy-L-threonine:2-oxoglutarate aminotransferase (EC 2.6.1.52), encoded by serC [BUsg302]. KEGG R05085.

Subsystem: Vitamin B6 metabolism